modelSCE_SOD (edkerk/pcSecYeastSpecies): Reactions with no subsystem (part 77 of 128)
Organism: Saccharomyces cerevisiae S288C
21258 reactions and 874 genes.

- YKL094W_peptide -> YKL094W_translocate_1 in the cytoplasm. YKL094W_Post_translation_PSTA_sec_RAC_complex, no gene assigned.
- H2O + ATP + YKL094W_translocate_1 -> H+ + phosphate + ADP + YKL094W_translocate_2 in the cytoplasm. YKL094W_Post_translation_PSTA_sec_Ssa1_Ydj1_Snl1_complex, no gene assigned.
- YKL094W_translocate_2 -> YKL094W_translocate_3 in the cytoplasm. YKL094W_Post_translation_PSTA_sec_SEC61SEC63C_complex, no gene assigned.
- YKL103C_peptide -> YKL103C_translocate_1 in the cytoplasm. YKL103C_Post_translation_PSTA_sec_RAC_complex, no gene assigned.
- H2O + ATP + YKL103C_translocate_1 -> H+ + phosphate + ADP + YKL103C_translocate_2 in the cytoplasm. YKL103C_Post_translation_PSTA_sec_Ssa1_Ydj1_Snl1_complex, no gene assigned.
- YKL103C_translocate_2 -> YKL103C_translocate_3 in the cytoplasm. YKL103C_Post_translation_PSTA_sec_SEC61SEC63C_complex, no gene assigned.
- 3 Glucose(3)Mannose(9)GlucoseNAc(2)-PP-dolichol + YKL103C -> 3 dolichyl phosphate + YKL103C_G3M9 in the endoplasmic reticulum. YKL103C_ERNG_NG_OSTC_complex ER N-glycosylation, no gene assigned.
- 3 H2O + YKL103C_G3M9 -> 3 D-glucose + YKL103C_G2M9 in the endoplasmic reticulum. YKL103C_ERNG_FLI_NG_Cwh41p_complex ER Glycan trimming I, no gene assigned.
- 3 H2O + YKL103C_G2M9 -> 3 D-glucose + YKL103C_G1M9 in the endoplasmic reticulum. YKL103C_ERNG_FLII_NG_Rot2p_complex ER Glycan trimming II, no gene assigned.
- 3 H2O + YKL103C_G1M9 -> 3 D-glucose + YKL103C_M9 in the endoplasmic reticulum. YKL103C_ERNG_FLIII_NG_Rot2p_complex ER Glycan trimming III, no gene assigned.
- 3 H2O + YKL103C_M9 -> 3 D-mannose + YKL103C_M8 in the endoplasmic reticulum. YKL103C_ERNG_FLIV_NG_Mns1p_complex ER demanosylation I, no gene assigned.
- H2O + GTP + YKL103C_M8 -> H+ + phosphate + GDP + YKL103C_M8_COP_coated in the endoplasmic reticulum. YKL103C_M8_s_COPII_normal_ERGL1A_sec_Sec12p_Sar1p_Sec23p_Sec24p_Erv29p_Bet1p_Bos1p_complex Pre budding complex forming for soluble proteins, no gene assigned.
- 13 H2O + 13 ATP + YKL103C_M9 -> 13 H+ + 13 phosphate + 13 ADP + YKL103C_M9_misf in the endoplasmic reticulum. YKL103C M9 ERAD misfold sec Kar2p complex, no gene assigned.
- YKL103C_M9_misf -> YKL103C_M9_misf_G1 in the endoplasmic reticulum. YKL103C M9 ERAD2B, no gene assigned.
- 3 H2O + YKL103C_M9_misf_G1 -> 3 D-mannose + YKL103C_M9_misf_G2 in the endoplasmic reticulum. YKL103C_M9_ER demanosylation_s_ERAD3A_sec_Mns1p_complex, no gene assigned.
- 3 H2O + YKL103C_M9_misf_G2 -> 3 D-mannose + YKL103C_M9_misf_G3 in the endoplasmic reticulum. YKL103C_M9_ERNG_FL_NG_Htm1p_Pdi1P complex ER demanosylation, no gene assigned.
- YKL103C_M9_misf_G3 -> YKL103C_M9_misf_G4 in the endoplasmic reticulum. YKL103C M9 GPImisfoldII, no gene assigned.
- YKL103C_M9_misf_G4 -> YKL103C_M9_misf_G5 in the endoplasmic reticulum. YKL103C_M9_Survaliancecplx formation of misfoled protein_Yos9p_Hrd3p_Hrd1p_Usa1p_Der1p, no gene assigned.
- YKL103C_M9_misf -> YKL103C_M9_misf2 in the endoplasmic reticulum. YKL103C M9 cycle accumulation, no gene assigned.
- 130 H2O + 130 ATP + YKL103C_M9_misf2 -> 130 H+ + 130 phosphate + 130 ADP + YKL103C_M9_misfolding_acc in the endoplasmic reticulum. YKL103C M9 cycle accumulation sec acc kar2p complex, no gene assigned.
- YKL104C_peptide -> YKL104C_folding in the cytoplasm. YKL104C folding into c, no gene assigned.
- YKL104C_folding -> YKL104C_misfolding in the cytoplasm. YKL104C Misfolding, no gene assigned.
- YKL104C_misfolding -> YKL104C_subunit in the cytoplasm. YKL104C Misfolding, no gene assigned.
- 932 H2O + 932 ATP + YKL104C_subunit -> 932 H+ + 932 phosphate + 53 L-glutamate + 12 L-methionine + 45 L-alanine + 27 L-glutamine + 932 ADP + 40 L-aspartate + 48 L-glycine + 36 L-arginine + 30 L-asparagine + 51 L-serine + 16 L-cysteine + 21 L-histidine + 53 L-isoleucine + 27 L-proline + 34 L-threonine + 4 L-tryptophan + 21 L-tyrosine + 76 L-leucine + 45 L-lysine + 27 L-phenylalanine + 52 L-valine in the cytoplasm. r_YKL104C_subunit_degradation, no gene assigned.
- YKL127W_peptide -> YKL127W_folding in the cytoplasm. YKL127W folding into c, no gene assigned.
- YKL127W_folding -> YKL127W_misfolding in the cytoplasm. YKL127W Misfolding, no gene assigned.
- YKL127W_misfolding -> YKL127W_subunit in the cytoplasm. YKL127W Misfolding, no gene assigned.
- 741 H2O + 741 ATP + YKL127W_subunit -> 741 H+ + 741 phosphate + 34 L-glutamate + 6 L-methionine + 41 L-alanine + 13 L-glutamine + 741 ADP + 34 L-aspartate + 54 L-glycine + 23 L-arginine + 27 L-asparagine + 34 L-serine + 7 L-cysteine + 10 L-histidine + 42 L-isoleucine + 30 L-proline + 31 L-threonine + 7 L-tryptophan + 24 L-tyrosine + 46 L-leucine + 44 L-lysine + 32 L-phenylalanine + 32 L-valine in the cytoplasm. r_YKL127W_subunit_degradation, no gene assigned.
- YKL140W_peptide -> YKL140W_folding in the cytoplasm. YKL140W folding into c, no gene assigned.
- YKL140W_folding -> YKL140W_misfolding in the cytoplasm. YKL140W Misfolding, no gene assigned.
- YKL140W_misfolding -> YKL140W_subunit in the cytoplasm. YKL140W Misfolding, no gene assigned.
- 712 H2O + 712 ATP + YKL140W_subunit -> 712 H+ + 712 phosphate + 26 L-glutamate + 12 L-methionine + 28 L-alanine + 16 L-glutamine + 712 ADP + 37 L-aspartate + 15 L-glycine + 24 L-arginine + 37 L-asparagine + 49 L-serine + 6 L-cysteine + 19 L-histidine + 48 L-isoleucine + 25 L-proline + 29 L-threonine + 9 L-tryptophan + 15 L-tyrosine + 55 L-leucine + 33 L-lysine + 34 L-phenylalanine + 32 L-valine in the cytoplasm. r_YKL140W_subunit_degradation, no gene assigned.
- YKL146W_peptide -> YKL146W_translocate_1 in the cytoplasm. YKL146W_Post_translation_PSTA_sec_RAC_complex, no gene assigned.
- H2O + ATP + YKL146W_translocate_1 -> H+ + phosphate + ADP + YKL146W_translocate_2 in the cytoplasm. YKL146W_Post_translation_PSTA_sec_Ssa1_Ydj1_Snl1_complex, no gene assigned.
- YKL146W_translocate_2 -> YKL146W_translocate_3 in the cytoplasm. YKL146W_Post_translation_PSTA_sec_SEC61SEC63C_complex, no gene assigned.
- YKL152C_peptide -> YKL152C_folding in the cytoplasm. YKL152C folding into c, no gene assigned.
- YKL152C_folding -> YKL152C_misfolding in the cytoplasm. YKL152C Misfolding, no gene assigned.
- YKL152C_misfolding -> YKL152C_subunit in the cytoplasm. YKL152C Misfolding, no gene assigned.
- 321 H2O + 321 ATP + YKL152C_subunit -> 321 H+ + 321 phosphate + 17 L-glutamate + 3 L-methionine + 24 L-alanine + 8 L-glutamine + 321 ADP + 16 L-aspartate + 15 L-glycine + 12 L-arginine + 11 L-asparagine + 15 L-serine + 4 L-histidine + 11 L-isoleucine + 16 L-proline + 8 L-threonine + 5 L-tryptophan + 9 L-tyrosine + 28 L-leucine + 24 L-lysine + 6 L-phenylalanine + 16 L-valine in the cytoplasm. r_YKL152C_subunit_degradation, no gene assigned.
- YKL165C_peptide -> YKL165C_translocate_1 in the cytoplasm. YKL165C signal peptide recognition, no gene assigned.
- YKL165C_translocate_1 -> YKL165C_translocate_2 in the cytoplasm. YKL165C signal peptide recognition, no gene assigned.
- 2 H2O + 2 GTP + YKL165C_translocate_2 -> H+ + 2 phosphate + 2 GDP + YKL165C_translocate_3 in the cytoplasm. Biding of YKL165C-SRPC-SRC to the translocator SEC61C SRCPC and SRC dissociation, no gene assigned.
- 2 H2O + 2 GTP + YKL165C_translocate_2 -> H+ + 2 phosphate + 2 GDP + YKL165C_translocate_3 in the cytoplasm. Biding of YKL165C-SRPC-SRC to the translocator SEC61C alternative SRCPC and SRC dissociation, no gene assigned.
- YKL174C_peptide -> YKL174C_translocate_1 in the cytoplasm. YKL174C_Post_translation_PSTA_sec_RAC_complex, no gene assigned.
- H2O + ATP + YKL174C_translocate_1 -> H+ + phosphate + ADP + YKL174C_translocate_2 in the cytoplasm. YKL174C_Post_translation_PSTA_sec_Ssa1_Ydj1_Snl1_complex, no gene assigned.
- YKL174C_translocate_2 -> YKL174C_translocate_3 in the cytoplasm. YKL174C_Post_translation_PSTA_sec_SEC61SEC63C_complex, no gene assigned.
- YKL181W_peptide -> YKL181W_folding in the cytoplasm. YKL181W folding into c, no gene assigned.
- YKL181W_folding -> YKL181W_misfolding in the cytoplasm. YKL181W Misfolding, no gene assigned.
- YKL181W_misfolding -> YKL181W_subunit in the cytoplasm. YKL181W Misfolding, no gene assigned.
- 555 H2O + 555 ATP + YKL181W_subunit -> 555 H+ + 555 phosphate + 27 L-glutamate + 12 L-methionine + 30 L-alanine + 15 L-glutamine + 555 ADP + 35 L-aspartate + 32 L-glycine + 26 L-arginine + 18 L-asparagine + 33 L-serine + 8 L-cysteine + 12 L-histidine + 37 L-isoleucine + 15 L-proline + 17 L-threonine + L-tryptophan + 10 L-tyrosine + 35 L-leucine + 23 L-lysine + 10 L-phenylalanine + 32 L-valine in the cytoplasm. r_YKL181W_subunit_degradation, no gene assigned.
- YKL182W_peptide -> YKL182W_folding in the cytoplasm. YKL182W folding into c, no gene assigned.
- YKL182W_folding -> YKL182W_misfolding in the cytoplasm. YKL182W Misfolding, no gene assigned.
- YKL182W_misfolding -> YKL182W_subunit in the cytoplasm. YKL182W Misfolding, no gene assigned.
- 2666 H2O + 2666 ATP + YKL182W_subunit -> 2666 H+ + 2666 phosphate + 136 L-glutamate + 43 L-methionine + 128 L-alanine + 72 L-glutamine + 2666 ADP + 114 L-aspartate + 134 L-glycine + 73 L-arginine + 98 L-asparagine + 147 L-serine + 15 L-cysteine + 39 L-histidine + 136 L-isoleucine + 109 L-proline + 131 L-threonine + 23 L-tryptophan + 62 L-tyrosine + 179 L-leucine + 139 L-lysine + 112 L-phenylalanine + 162 L-valine in the cytoplasm. r_YKL182W_subunit_degradation, no gene assigned.
- YKL184W_peptide -> YKL184W_folding in the cytoplasm. YKL184W folding into c, no gene assigned.
- YKL184W_folding -> YKL184W_misfolding in the cytoplasm. YKL184W Misfolding, no gene assigned.
- YKL184W_misfolding -> YKL184W_subunit in the cytoplasm. YKL184W Misfolding, no gene assigned.
- 605 H2O + 605 ATP + YKL184W_subunit -> 605 H+ + 605 phosphate + 32 L-glutamate + 8 L-methionine + 35 L-alanine + 12 L-glutamine + 605 ADP + 30 L-aspartate + 25 L-glycine + 16 L-arginine + 26 L-asparagine + 33 L-serine + 11 L-cysteine + 12 L-histidine + 24 L-isoleucine + 18 L-proline + 27 L-threonine + 3 L-tryptophan + 20 L-tyrosine + 46 L-leucine + 31 L-lysine + 26 L-phenylalanine + 32 L-valine in the cytoplasm. r_YKL184W_subunit_degradation, no gene assigned.
- YKL188C_peptide -> YKL188C_translocate_1 in the cytoplasm. YKL188C signal peptide recognition, no gene assigned.
- YKL188C_translocate_1 -> YKL188C_translocate_2 in the cytoplasm. YKL188C signal peptide recognition, no gene assigned.
- 2 H2O + 2 GTP + YKL188C_translocate_2 -> H+ + 2 phosphate + 2 GDP + YKL188C_translocate_3 in the cytoplasm. Biding of YKL188C-SRPC-SRC to the translocator SEC61C SRCPC and SRC dissociation, no gene assigned.
- 2 H2O + 2 GTP + YKL188C_translocate_2 -> H+ + 2 phosphate + 2 GDP + YKL188C_translocate_3 in the cytoplasm. Biding of YKL188C-SRPC-SRC to the translocator SEC61C alternative SRCPC and SRC dissociation, no gene assigned.
- 12 Glucose(3)Mannose(9)GlucoseNAc(2)-PP-dolichol + YKL188C -> 12 dolichyl phosphate + YKL188C_G3M9 in the endoplasmic reticulum. YKL188C_ERNG_NG_OSTC_complex ER N-glycosylation, no gene assigned.
- 12 H2O + YKL188C_G3M9 -> 12 D-glucose + YKL188C_G2M9 in the endoplasmic reticulum. YKL188C_ERNG_FLI_NG_Cwh41p_complex ER Glycan trimming I, no gene assigned.
- 12 H2O + YKL188C_G2M9 -> 12 D-glucose + YKL188C_G1M9 in the endoplasmic reticulum. YKL188C_ERNG_FLII_NG_Rot2p_complex ER Glycan trimming II, no gene assigned.
- 12 H2O + YKL188C_G1M9 -> 12 D-glucose + YKL188C_M9 in the endoplasmic reticulum. YKL188C_ERNG_FLIII_NG_Rot2p_complex ER Glycan trimming III, no gene assigned.
- 12 H2O + YKL188C_M9 -> 12 D-mannose + YKL188C_M8 in the endoplasmic reticulum. YKL188C_ERNG_FLIV_NG_Mns1p_complex ER demanosylation I, no gene assigned.
- H2O + GTP + YKL188C_M8 -> H+ + phosphate + GDP + YKL188C_M8_COP_coated in the endoplasmic reticulum. YKL188C_M8_COPII_TransM_ERGL1B_sec_Sec12p_Sar1p_Sec23p_Sec24p_Bet1p_Bos1p_complex Pre budding complex forming for soluble proteins, no gene assigned.
- 21 H2O + 21 ATP + YKL188C_M9 -> 21 H+ + 21 phosphate + 21 ADP + YKL188C_M9_misf in the endoplasmic reticulum. YKL188C M9 ERAD misfold sec Kar2p complex, no gene assigned.
- YKL188C_M9_misf -> YKL188C_M9_misf_G1 in the endoplasmic reticulum. YKL188C M9 ERAD2B, no gene assigned.
- 12 H2O + YKL188C_M9_misf_G1 -> 12 D-mannose + YKL188C_M9_misf_G2 in the endoplasmic reticulum. YKL188C_M9_ER demanosylation_s_ERAD3A_sec_Mns1p_complex, no gene assigned.
- 12 H2O + YKL188C_M9_misf_G2 -> 12 D-mannose + YKL188C_M9_misf_G3 in the endoplasmic reticulum. YKL188C_M9_ERNG_FL_NG_Htm1p_Pdi1P complex ER demanosylation, no gene assigned.
- YKL188C_M9_misf_G3 -> YKL188C_M9_misf_G4 in the endoplasmic reticulum. YKL188C M9 GPImisfoldII, no gene assigned.
- YKL188C_M9_misf_G4 -> YKL188C_M9_misf_G5 in the endoplasmic reticulum. YKL188C_M9_Survaliancecplx formation of misfoled protein_Yos9p_Hrd3p_Hrd1p_Usa1p_Der1p, no gene assigned.
- YKL188C_M9_misf -> YKL188C_M9_misf2 in the endoplasmic reticulum. YKL188C M9 cycle accumulation, no gene assigned.
- 210 H2O + 210 ATP + YKL188C_M9_misf2 -> 210 H+ + 210 phosphate + 210 ADP + YKL188C_M9_misfolding_acc in the endoplasmic reticulum. YKL188C M9 cycle accumulation sec acc kar2p complex, no gene assigned.
- YKL211C_peptide -> YKL211C_folding in the cytoplasm. YKL211C folding into c, no gene assigned.
- YKL211C_folding -> YKL211C_misfolding in the cytoplasm. YKL211C Misfolding, no gene assigned.
- YKL211C_misfolding -> YKL211C_subunit in the cytoplasm. YKL211C Misfolding, no gene assigned.
- 629 H2O + 629 ATP + YKL211C_subunit -> 629 H+ + 629 phosphate + 33 L-glutamate + 9 L-methionine + 32 L-alanine + 14 L-glutamine + 629 ADP + 23 L-aspartate + 32 L-glycine + 18 L-arginine + 23 L-asparagine + 39 L-serine + 9 L-cysteine + 15 L-histidine + 33 L-isoleucine + 24 L-proline + 23 L-threonine + 3 L-tryptophan + 16 L-tyrosine + 47 L-leucine + 34 L-lysine + 17 L-phenylalanine + 41 L-valine in the cytoplasm. r_YKL211C_subunit_degradation, no gene assigned.
- YKL212W_peptide -> YKL212W_translocate_1 in the cytoplasm. YKL212W_Post_translation_PSTA_sec_RAC_complex, no gene assigned.
- H2O + ATP + YKL212W_translocate_1 -> H+ + phosphate + ADP + YKL212W_translocate_2 in the cytoplasm. YKL212W_Post_translation_PSTA_sec_Ssa1_Ydj1_Snl1_complex, no gene assigned.
- YKL212W_translocate_2 -> YKL212W_translocate_3 in the cytoplasm. YKL212W_Post_translation_PSTA_sec_SEC61SEC63C_complex, no gene assigned.
- YKL215C_peptide -> YKL215C_folding in the cytoplasm. YKL215C folding into c, no gene assigned.
- YKL215C_folding -> YKL215C_misfolding in the cytoplasm. YKL215C Misfolding, no gene assigned.
- YKL215C_misfolding -> YKL215C_subunit in the cytoplasm. YKL215C Misfolding, no gene assigned.
- 1671 H2O + 1671 ATP + YKL215C_subunit -> 1671 H+ + 1671 phosphate + 74 L-glutamate + 19 L-methionine + 79 L-alanine + 36 L-glutamine + 1671 ADP + 78 L-aspartate + 125 L-glycine + 58 L-arginine + 58 L-asparagine + 105 L-serine + 14 L-cysteine + 28 L-histidine + 111 L-isoleucine + 53 L-proline + 79 L-threonine + 8 L-tryptophan + 35 L-tyrosine + 108 L-leucine + 84 L-lysine + 58 L-phenylalanine + 77 L-valine in the cytoplasm. r_YKL215C_subunit_degradation, no gene assigned.
- YKL216W_peptide -> YKL216W_folding in the cytoplasm. YKL216W folding into c, no gene assigned.
- YKL216W_folding -> YKL216W_misfolding in the cytoplasm. YKL216W Misfolding, no gene assigned.
- YKL216W_misfolding -> YKL216W_subunit in the cytoplasm. YKL216W Misfolding, no gene assigned.
- 408 H2O + 408 ATP + YKL216W_subunit -> 408 H+ + 408 phosphate + 24 L-glutamate + 9 L-methionine + 20 L-alanine + 7 L-glutamine + 408 ADP + 13 L-aspartate + 26 L-glycine + 9 L-arginine + 22 L-asparagine + 19 L-serine + 3 L-cysteine + 3 L-histidine + 23 L-isoleucine + 17 L-proline + 17 L-threonine + 12 L-tyrosine + 29 L-leucine + 25 L-lysine + 20 L-phenylalanine + 17 L-valine in the cytoplasm. r_YKL216W_subunit_degradation, no gene assigned.
- YKL217W_peptide -> YKL217W_translocate_1 in the cytoplasm. YKL217W_Post_translation_PSTA_sec_RAC_complex, no gene assigned.
- H2O + ATP + YKL217W_translocate_1 -> H+ + phosphate + ADP + YKL217W_translocate_2 in the cytoplasm. YKL217W_Post_translation_PSTA_sec_Ssa1_Ydj1_Snl1_complex, no gene assigned.
- YKL217W_translocate_2 -> YKL217W_translocate_3 in the cytoplasm. YKL217W_Post_translation_PSTA_sec_SEC61SEC63C_complex, no gene assigned.
- YKL218C_peptide -> YKL218C_folding in the cytoplasm. YKL218C folding into c, no gene assigned.
- YKL218C_folding -> YKL218C_misfolding in the cytoplasm. YKL218C Misfolding, no gene assigned.
- YKL218C_misfolding -> YKL218C_subunit in the cytoplasm. YKL218C Misfolding, no gene assigned.
- 423 H2O + 423 ATP + YKL218C_subunit -> 423 H+ + 423 phosphate + 20 L-glutamate + 8 L-methionine + 35 L-alanine + 12 L-glutamine + 423 ADP + 16 L-aspartate + 34 L-glycine + 15 L-arginine + 12 L-asparagine + 19 L-serine + 3 L-cysteine + 7 L-histidine + 22 L-isoleucine + 14 L-proline + 15 L-threonine + 9 L-tyrosine + 30 L-leucine + 20 L-lysine + 12 L-phenylalanine + 24 L-valine in the cytoplasm. r_YKL218C_subunit_degradation, no gene assigned.
- YKL220C_peptide -> YKL220C_translocate_1 in the cytoplasm. YKL220C signal peptide recognition, no gene assigned.
- YKL220C_translocate_1 -> YKL220C_translocate_2 in the cytoplasm. YKL220C signal peptide recognition, no gene assigned.
- 2 H2O + 2 GTP + YKL220C_translocate_2 -> H+ + 2 phosphate + 2 GDP + YKL220C_translocate_3 in the cytoplasm. Biding of YKL220C-SRPC-SRC to the translocator SEC61C SRCPC and SRC dissociation, no gene assigned.
- 2 H2O + 2 GTP + YKL220C_translocate_2 -> H+ + 2 phosphate + 2 GDP + YKL220C_translocate_3 in the cytoplasm. Biding of YKL220C-SRPC-SRC to the translocator SEC61C alternative SRCPC and SRC dissociation, no gene assigned.
- 5 Glucose(3)Mannose(9)GlucoseNAc(2)-PP-dolichol + YKL220C -> 5 dolichyl phosphate + YKL220C_G3M9 in the endoplasmic reticulum. YKL220C_ERNG_NG_OSTC_complex ER N-glycosylation, no gene assigned.
- 5 H2O + YKL220C_G3M9 -> 5 D-glucose + YKL220C_G2M9 in the endoplasmic reticulum. YKL220C_ERNG_FLI_NG_Cwh41p_complex ER Glycan trimming I, no gene assigned.
- 5 H2O + YKL220C_G2M9 -> 5 D-glucose + YKL220C_G1M9 in the endoplasmic reticulum. YKL220C_ERNG_FLII_NG_Rot2p_complex ER Glycan trimming II, no gene assigned.
- 5 H2O + YKL220C_G1M9 -> 5 D-glucose + YKL220C_M9 in the endoplasmic reticulum. YKL220C_ERNG_FLIII_NG_Rot2p_complex ER Glycan trimming III, no gene assigned.
- 5 H2O + YKL220C_M9 -> 5 D-mannose + YKL220C_M8 in the endoplasmic reticulum. YKL220C_ERNG_FLIV_NG_Mns1p_complex ER demanosylation I, no gene assigned.
- H2O + GTP + YKL220C_M8 -> H+ + phosphate + GDP + YKL220C_M8_COP_coated in the endoplasmic reticulum. YKL220C_M8_COPII_TransM_ERGL1B_sec_Sec12p_Sar1p_Sec23p_Sec24p_Bet1p_Bos1p_complex Pre budding complex forming for soluble proteins, no gene assigned.
- 18 H2O + 18 ATP + YKL220C_M9 -> 18 H+ + 18 phosphate + 18 ADP + YKL220C_M9_misf in the endoplasmic reticulum. YKL220C M9 ERAD misfold sec Kar2p complex, no gene assigned.
- YKL220C_M9_misf -> YKL220C_M9_misf_G1 in the endoplasmic reticulum. YKL220C M9 ERAD2B, no gene assigned.
- 5 H2O + YKL220C_M9_misf_G1 -> 5 D-mannose + YKL220C_M9_misf_G2 in the endoplasmic reticulum. YKL220C_M9_ER demanosylation_s_ERAD3A_sec_Mns1p_complex, no gene assigned.
- 5 H2O + YKL220C_M9_misf_G2 -> 5 D-mannose + YKL220C_M9_misf_G3 in the endoplasmic reticulum. YKL220C_M9_ERNG_FL_NG_Htm1p_Pdi1P complex ER demanosylation, no gene assigned.
- YKL220C_M9_misf_G3 -> YKL220C_M9_misf_G4 in the endoplasmic reticulum. YKL220C M9 GPImisfoldII, no gene assigned.
- YKL220C_M9_misf_G4 -> YKL220C_M9_misf_G5 in the endoplasmic reticulum. YKL220C_M9_Survaliancecplx formation of misfoled protein_Yos9p_Hrd3p_Hrd1p_Usa1p_Der1p, no gene assigned.
- YKL220C_M9_misf -> YKL220C_M9_misf2 in the endoplasmic reticulum. YKL220C M9 cycle accumulation, no gene assigned.
- 180 H2O + 180 ATP + YKL220C_M9_misf2 -> 180 H+ + 180 phosphate + 180 ADP + YKL220C_M9_misfolding_acc in the endoplasmic reticulum. YKL220C M9 cycle accumulation sec acc kar2p complex, no gene assigned.
- YKR031C_peptide -> YKR031C_translocate_1 in the cytoplasm. YKR031C_Post_translation_PSTA_sec_RAC_complex, no gene assigned.
- H2O + ATP + YKR031C_translocate_1 -> H+ + phosphate + ADP + YKR031C_translocate_2 in the cytoplasm. YKR031C_Post_translation_PSTA_sec_Ssa1_Ydj1_Snl1_complex, no gene assigned.
- YKR031C_translocate_2 -> YKR031C_translocate_3 in the cytoplasm. YKR031C_Post_translation_PSTA_sec_SEC61SEC63C_complex, no gene assigned.
- YKR039W_peptide -> YKR039W_translocate_1 in the cytoplasm. YKR039W_Post_translation_PSTA_sec_RAC_complex, no gene assigned.
- H2O + ATP + YKR039W_translocate_1 -> H+ + phosphate + ADP + YKR039W_translocate_2 in the cytoplasm. YKR039W_Post_translation_PSTA_sec_Ssa1_Ydj1_Snl1_complex, no gene assigned.
- YKR039W_translocate_2 -> YKR039W_translocate_3 in the cytoplasm. YKR039W_Post_translation_PSTA_sec_SEC61SEC63C_complex, no gene assigned.
- YKR053C_peptide -> YKR053C_translocate_1 in the cytoplasm. YKR053C_Post_translation_PSTA_sec_RAC_complex, no gene assigned.
- H2O + ATP + YKR053C_translocate_1 -> H+ + phosphate + ADP + YKR053C_translocate_2 in the cytoplasm. YKR053C_Post_translation_PSTA_sec_Ssa1_Ydj1_Snl1_complex, no gene assigned.
- YKR053C_translocate_2 -> YKR053C_translocate_3 in the cytoplasm. YKR053C_Post_translation_PSTA_sec_SEC61SEC63C_complex, no gene assigned.
- Glucose(3)Mannose(9)GlucoseNAc(2)-PP-dolichol + YKR053C -> dolichyl phosphate + YKR053C_G3M9 in the endoplasmic reticulum. YKR053C_ERNG_NG_OSTC_complex ER N-glycosylation, no gene assigned.
- H2O + YKR053C_G3M9 -> D-glucose + YKR053C_G2M9 in the endoplasmic reticulum. YKR053C_ERNG_FLI_NG_Cwh41p_complex ER Glycan trimming I, no gene assigned.
- H2O + YKR053C_G2M9 -> D-glucose + YKR053C_G1M9 in the endoplasmic reticulum. YKR053C_ERNG_FLII_NG_Rot2p_complex ER Glycan trimming II, no gene assigned.
- H2O + YKR053C_G1M9 -> D-glucose + YKR053C_M9 in the endoplasmic reticulum. YKR053C_ERNG_FLIII_NG_Rot2p_complex ER Glycan trimming III, no gene assigned.
- H2O + YKR053C_M9 -> D-mannose + YKR053C_M8 in the endoplasmic reticulum. YKR053C_ERNG_FLIV_NG_Mns1p_complex ER demanosylation I, no gene assigned.
- H2O + GTP + YKR053C_M8 -> H+ + phosphate + GDP + YKR053C_M8_COP_coated in the endoplasmic reticulum. YKR053C_M8_COPII_TransM_ERGL1B_sec_Sec12p_Sar1p_Sec23p_Sec24p_Bet1p_Bos1p_complex Pre budding complex forming for soluble proteins, no gene assigned.
- 10 H2O + 10 ATP + YKR053C_M9 -> 10 H+ + 10 phosphate + 10 ADP + YKR053C_M9_misf in the endoplasmic reticulum. YKR053C M9 ERAD misfold sec Kar2p complex, no gene assigned.
- YKR053C_M9_misf -> YKR053C_M9_misf_G1 in the endoplasmic reticulum. YKR053C M9 ERAD2B, no gene assigned.
- H2O + YKR053C_M9_misf_G1 -> D-mannose + YKR053C_M9_misf_G2 in the endoplasmic reticulum. YKR053C_M9_ER demanosylation_s_ERAD3A_sec_Mns1p_complex, no gene assigned.
- H2O + YKR053C_M9_misf_G2 -> D-mannose + YKR053C_M9_misf_G3 in the endoplasmic reticulum. YKR053C_M9_ERNG_FL_NG_Htm1p_Pdi1P complex ER demanosylation, no gene assigned.
- YKR053C_M9_misf_G3 -> YKR053C_M9_misf_G4 in the endoplasmic reticulum. YKR053C M9 GPImisfoldII, no gene assigned.
- YKR053C_M9_misf_G4 -> YKR053C_M9_misf_G5 in the endoplasmic reticulum. YKR053C M9 sec Cue1p Ubc6p Ubc7p Hrd1p Hrd3p Der1p complex, no gene assigned.
- YKR053C_M9_misf_G4 -> YKR053C_M9_misf_G5 in the endoplasmic reticulum. YKR053C M9 ERADM2 sec Cue1p Ubc6p Ubc7p Doa10p complex, no gene assigned.
- YKR053C_M9_misf -> YKR053C_M9_misf2 in the endoplasmic reticulum. YKR053C M9 cycle accumulation, no gene assigned.
- 100 H2O + 100 ATP + YKR053C_M9_misf2 -> 100 H+ + 100 phosphate + 100 ADP + YKR053C_M9_misfolding_acc in the endoplasmic reticulum. YKR053C M9 cycle accumulation sec acc kar2p complex, no gene assigned.
- YKR058W_peptide -> YKR058W_translocate_1 in the cytoplasm. YKR058W signal peptide recognition, no gene assigned.
- YKR058W_translocate_1 -> YKR058W_translocate_2 in the cytoplasm. YKR058W signal peptide recognition, no gene assigned.
- 2 H2O + 2 GTP + YKR058W_translocate_2 -> H+ + 2 phosphate + 2 GDP + YKR058W_translocate_3 in the cytoplasm. Biding of YKR058W-SRPC-SRC to the translocator SEC61C SRCPC and SRC dissociation, no gene assigned.
- 2 H2O + 2 GTP + YKR058W_translocate_2 -> H+ + 2 phosphate + 2 GDP + YKR058W_translocate_3 in the cytoplasm. Biding of YKR058W-SRPC-SRC to the translocator SEC61C alternative SRCPC and SRC dissociation, no gene assigned.
- YKR061W_peptide -> YKR061W_translocate_1 in the cytoplasm. YKR061W signal peptide recognition, no gene assigned.
- YKR061W_translocate_1 -> YKR061W_translocate_2 in the cytoplasm. YKR061W signal peptide recognition, no gene assigned.
- 2 H2O + 2 GTP + YKR061W_translocate_2 -> H+ + 2 phosphate + 2 GDP + YKR061W_translocate_3 in the cytoplasm. Biding of YKR061W-SRPC-SRC to the translocator SEC61C SRCPC and SRC dissociation, no gene assigned.
- 2 H2O + 2 GTP + YKR061W_translocate_2 -> H+ + 2 phosphate + 2 GDP + YKR061W_translocate_3 in the cytoplasm. Biding of YKR061W-SRPC-SRC to the translocator SEC61C alternative SRCPC and SRC dissociation, no gene assigned.
- 4 Glucose(3)Mannose(9)GlucoseNAc(2)-PP-dolichol + YKR061W -> 4 dolichyl phosphate + YKR061W_G3M9 in the endoplasmic reticulum. YKR061W_ERNG_NG_OSTC_complex ER N-glycosylation, no gene assigned.
- 4 H2O + YKR061W_G3M9 -> 4 D-glucose + YKR061W_G2M9 in the endoplasmic reticulum. YKR061W_ERNG_FLI_NG_Cwh41p_complex ER Glycan trimming I, no gene assigned.
- 4 H2O + YKR061W_G2M9 -> 4 D-glucose + YKR061W_G1M9 in the endoplasmic reticulum. YKR061W_ERNG_FLII_NG_Rot2p_complex ER Glycan trimming II, no gene assigned.
- 4 H2O + YKR061W_G1M9 -> 4 D-glucose + YKR061W_M9 in the endoplasmic reticulum. YKR061W_ERNG_FLIII_NG_Rot2p_complex ER Glycan trimming III, no gene assigned.
- 4 H2O + YKR061W_M9 -> 4 D-mannose + YKR061W_M8 in the endoplasmic reticulum. YKR061W_ERNG_FLIV_NG_Mns1p_complex ER demanosylation I, no gene assigned.
- H2O + GTP + YKR061W_M8 -> H+ + phosphate + GDP + YKR061W_M8_COP_coated in the endoplasmic reticulum. YKR061W_M8_COPII_TransM_ERGL1B_sec_Sec12p_Sar1p_Sec23p_Sec24p_Bet1p_Bos1p_complex Pre budding complex forming for soluble proteins, no gene assigned.
- 11 H2O + 11 ATP + YKR061W_M9 -> 11 H+ + 11 phosphate + 11 ADP + YKR061W_M9_misf in the endoplasmic reticulum. YKR061W M9 ERAD misfold sec Kar2p complex, no gene assigned.
- YKR061W_M9_misf -> YKR061W_M9_misf_G1 in the endoplasmic reticulum. YKR061W M9 ERAD2B, no gene assigned.
- 4 H2O + YKR061W_M9_misf_G1 -> 4 D-mannose + YKR061W_M9_misf_G2 in the endoplasmic reticulum. YKR061W_M9_ER demanosylation_s_ERAD3A_sec_Mns1p_complex, no gene assigned.
- 4 H2O + YKR061W_M9_misf_G2 -> 4 D-mannose + YKR061W_M9_misf_G3 in the endoplasmic reticulum. YKR061W_M9_ERNG_FL_NG_Htm1p_Pdi1P complex ER demanosylation, no gene assigned.
- YKR061W_M9_misf_G3 -> YKR061W_M9_misf_G4 in the endoplasmic reticulum. YKR061W M9 GPImisfoldII, no gene assigned.
- YKR061W_M9_misf_G4 -> YKR061W_M9_misf_G5 in the endoplasmic reticulum. YKR061W_M9_Survaliancecplx formation of misfoled protein_Yos9p_Hrd3p_Hrd1p_Usa1p_Der1p, no gene assigned.
- YKR061W_M9_misf -> YKR061W_M9_misf2 in the endoplasmic reticulum. YKR061W M9 cycle accumulation, no gene assigned.
- 110 H2O + 110 ATP + YKR061W_M9_misf2 -> 110 H+ + 110 phosphate + 110 ADP + YKR061W_M9_misfolding_acc in the endoplasmic reticulum. YKR061W M9 cycle accumulation sec acc kar2p complex, no gene assigned.
- YKR067W_peptide -> YKR067W_folding in the cytoplasm. YKR067W folding into c, no gene assigned.
- YKR067W_folding -> YKR067W_misfolding in the cytoplasm. YKR067W Misfolding, no gene assigned.
- YKR067W_misfolding -> YKR067W_subunit in the cytoplasm. YKR067W Misfolding, no gene assigned.
- 965 H2O + 965 ATP + YKR067W_subunit -> 965 H+ + 965 phosphate + 37 L-glutamate + 11 L-methionine + 47 L-alanine + 19 L-glutamine + 965 ADP + 36 L-aspartate + 34 L-glycine + 41 L-arginine + 32 L-asparagine + 68 L-serine + 8 L-cysteine + 16 L-histidine + 57 L-isoleucine + 41 L-proline + 39 L-threonine + 4 L-tryptophan + 27 L-tyrosine + 72 L-leucine + 61 L-lysine + 39 L-phenylalanine + 55 L-valine in the cytoplasm. r_YKR067W_subunit_degradation, no gene assigned.
- YKR069W_peptide -> YKR069W_folding in the cytoplasm. YKR069W folding into c, no gene assigned.
- YKR069W_folding -> YKR069W_misfolding in the cytoplasm. YKR069W Misfolding, no gene assigned.
- YKR069W_misfolding -> YKR069W_subunit in the cytoplasm. YKR069W Misfolding, no gene assigned.
- 770 H2O + 770 ATP + YKR069W_subunit -> 770 H+ + 770 phosphate + 44 L-glutamate + 10 L-methionine + 25 L-alanine + 22 L-glutamine + 770 ADP + 32 L-aspartate + 44 L-glycine + 29 L-arginine + 23 L-asparagine + 39 L-serine + 7 L-cysteine + 10 L-histidine + 45 L-isoleucine + 34 L-proline + 35 L-threonine + 6 L-tryptophan + 10 L-tyrosine + 62 L-leucine + 42 L-lysine + 27 L-phenylalanine + 48 L-valine in the cytoplasm. r_YKR069W_subunit_degradation, no gene assigned.
- YKR076W_peptide -> YKR076W_folding in the cytoplasm. YKR076W folding into c, no gene assigned.
- YKR076W_folding -> YKR076W_misfolding in the cytoplasm. YKR076W Misfolding, no gene assigned.
- YKR076W_misfolding -> YKR076W_subunit in the cytoplasm. YKR076W Misfolding, no gene assigned.
- 481 H2O + 481 ATP + YKR076W_subunit -> 481 H+ + 481 phosphate + 23 L-glutamate + 4 L-methionine + 19 L-alanine + 12 L-glutamine + 481 ADP + 29 L-aspartate + 17 L-glycine + 20 L-arginine + 15 L-asparagine + 27 L-serine + 3 L-cysteine + 14 L-histidine + 23 L-isoleucine + 14 L-proline + 23 L-threonine + 10 L-tryptophan + 20 L-tyrosine + 27 L-leucine + 28 L-lysine + 20 L-phenylalanine + 23 L-valine in the cytoplasm. r_YKR076W_subunit_degradation, no gene assigned.
- YKR080W_peptide -> YKR080W_folding in the cytoplasm. YKR080W folding into c, no gene assigned.
- YKR080W_folding -> YKR080W_misfolding in the cytoplasm. YKR080W Misfolding, no gene assigned.
- YKR080W_misfolding -> YKR080W_subunit in the cytoplasm. YKR080W Misfolding, no gene assigned.
- 416 H2O + 416 ATP + YKR080W_subunit -> 416 H+ + 416 phosphate + 24 L-glutamate + 8 L-methionine + 18 L-alanine + 9 L-glutamine + 416 ADP + 17 L-aspartate + 18 L-glycine + 12 L-arginine + 26 L-asparagine + 16 L-serine + 6 L-cysteine + 5 L-histidine + 19 L-isoleucine + 11 L-proline + 15 L-threonine + L-tryptophan + 16 L-tyrosine + 33 L-leucine + 28 L-lysine + 11 L-phenylalanine + 28 L-valine in the cytoplasm. r_YKR080W_subunit_degradation, no gene assigned.
- YKR089C_peptide -> YKR089C_folding in the cytoplasm. YKR089C folding into c, no gene assigned.
- YKR089C_folding -> YKR089C_misfolding in the cytoplasm. YKR089C Misfolding, no gene assigned.
- YKR089C_misfolding -> YKR089C_subunit in the cytoplasm. YKR089C Misfolding, no gene assigned.
- 1183 H2O + 1183 ATP + YKR089C_subunit -> 1183 H+ + 1183 phosphate + 57 L-glutamate + 23 L-methionine + 38 L-alanine + 30 L-glutamine + 1183 ADP + 53 L-aspartate + 46 L-glycine + 51 L-arginine + 57 L-asparagine + 103 L-serine + 9 L-cysteine + 23 L-histidine + 62 L-isoleucine + 41 L-proline + 56 L-threonine + 8 L-tryptophan + 22 L-tyrosine + 96 L-leucine + 62 L-lysine + 37 L-phenylalanine + 37 L-valine in the cytoplasm. r_YKR089C_subunit_degradation, no gene assigned.
- YKR093W_peptide -> YKR093W_translocate_1 in the cytoplasm. YKR093W_Post_translation_PSTA_sec_RAC_complex, no gene assigned.
- H2O + ATP + YKR093W_translocate_1 -> H+ + phosphate + ADP + YKR093W_translocate_2 in the cytoplasm. YKR093W_Post_translation_PSTA_sec_Ssa1_Ydj1_Snl1_complex, no gene assigned.
- YKR093W_translocate_2 -> YKR093W_translocate_3 in the cytoplasm. YKR093W_Post_translation_PSTA_sec_SEC61SEC63C_complex, no gene assigned.
- YKR097W_peptide -> YKR097W_folding in the cytoplasm. YKR097W folding into c, no gene assigned.
- YKR097W_folding -> YKR097W_misfolding in the cytoplasm. YKR097W Misfolding, no gene assigned.
- YKR097W_misfolding -> YKR097W_subunit in the cytoplasm. YKR097W Misfolding, no gene assigned.
- 713 H2O + 713 ATP + YKR097W_subunit -> 713 H+ + 713 phosphate + 36 L-glutamate + 15 L-methionine + 43 L-alanine + 15 L-glutamine + 713 ADP + 27 L-aspartate + 36 L-glycine + 21 L-arginine + 27 L-asparagine + 42 L-serine + 10 L-cysteine + 16 L-histidine + 36 L-isoleucine + 31 L-proline + 39 L-threonine + 8 L-tryptophan + 22 L-tyrosine + 40 L-leucine + 32 L-lysine + 21 L-phenylalanine + 33 L-valine in the cytoplasm. r_YKR097W_subunit_degradation, no gene assigned.
- YLL015W_peptide -> YLL015W_translocate_1 in the cytoplasm. YLL015W_Post_translation_PSTA_sec_RAC_complex, no gene assigned.
- H2O + ATP + YLL015W_translocate_1 -> H+ + phosphate + ADP + YLL015W_translocate_2 in the cytoplasm. YLL015W_Post_translation_PSTA_sec_Ssa1_Ydj1_Snl1_complex, no gene assigned.
- YLL015W_translocate_2 -> YLL015W_translocate_3 in the cytoplasm. YLL015W_Post_translation_PSTA_sec_SEC61SEC63C_complex, no gene assigned.
- Glucose(3)Mannose(9)GlucoseNAc(2)-PP-dolichol + YLL015W -> dolichyl phosphate + YLL015W_G3M9 in the endoplasmic reticulum. YLL015W_ERNG_NG_OSTC_complex ER N-glycosylation, no gene assigned.
- H2O + YLL015W_G3M9 -> D-glucose + YLL015W_G2M9 in the endoplasmic reticulum. YLL015W_ERNG_FLI_NG_Cwh41p_complex ER Glycan trimming I, no gene assigned.
- H2O + YLL015W_G2M9 -> D-glucose + YLL015W_G1M9 in the endoplasmic reticulum. YLL015W_ERNG_FLII_NG_Rot2p_complex ER Glycan trimming II, no gene assigned.
- H2O + YLL015W_G1M9 -> D-glucose + YLL015W_M9 in the endoplasmic reticulum. YLL015W_ERNG_FLIII_NG_Rot2p_complex ER Glycan trimming III, no gene assigned.
- H2O + YLL015W_M9 -> D-mannose + YLL015W_M8 in the endoplasmic reticulum. YLL015W_ERNG_FLIV_NG_Mns1p_complex ER demanosylation I, no gene assigned.
- H2O + GTP + YLL015W_M8 -> H+ + phosphate + GDP + YLL015W_M8_COP_coated in the endoplasmic reticulum. YLL015W_M8_COPII_TransM_ERGL1B_sec_Sec12p_Sar1p_Sec23p_Sec24p_Bet1p_Bos1p_complex Pre budding complex forming for soluble proteins, no gene assigned.
- 39 H2O + 39 ATP + YLL015W_M9 -> 39 H+ + 39 phosphate + 39 ADP + YLL015W_M9_misf in the endoplasmic reticulum. YLL015W M9 ERAD misfold sec Kar2p complex, no gene assigned.
- YLL015W_M9_misf -> YLL015W_M9_misf_G1 in the endoplasmic reticulum. YLL015W M9 ERAD2B, no gene assigned.
- H2O + YLL015W_M9_misf_G1 -> D-mannose + YLL015W_M9_misf_G2 in the endoplasmic reticulum. YLL015W_M9_ER demanosylation_s_ERAD3A_sec_Mns1p_complex, no gene assigned.
- H2O + YLL015W_M9_misf_G2 -> D-mannose + YLL015W_M9_misf_G3 in the endoplasmic reticulum. YLL015W_M9_ERNG_FL_NG_Htm1p_Pdi1P complex ER demanosylation, no gene assigned.
- YLL015W_M9_misf_G3 -> YLL015W_M9_misf_G4 in the endoplasmic reticulum. YLL015W M9 GPImisfoldII, no gene assigned.
- YLL015W_M9_misf_G4 -> YLL015W_M9_misf_G5 in the endoplasmic reticulum. YLL015W_M9_Survaliancecplx formation of misfoled protein_Yos9p_Hrd3p_Hrd1p_Usa1p_Der1p, no gene assigned.
- YLL015W_M9_misf -> YLL015W_M9_misf2 in the endoplasmic reticulum. YLL015W M9 cycle accumulation, no gene assigned.
- 390 H2O + 390 ATP + YLL015W_M9_misf2 -> 390 H+ + 390 phosphate + 390 ADP + YLL015W_M9_misfolding_acc in the endoplasmic reticulum. YLL015W M9 cycle accumulation sec acc kar2p complex, no gene assigned.
- YLL018C_peptide -> YLL018C_folding in the cytoplasm. YLL018C folding into c, no gene assigned.
- YLL018C_folding -> YLL018C_misfolding in the cytoplasm. YLL018C Misfolding, no gene assigned.
- YLL018C_misfolding -> YLL018C_subunit in the cytoplasm. YLL018C Misfolding, no gene assigned.
- 724 H2O + 724 ATP + YLL018C_subunit -> 724 H+ + 724 phosphate + 57 L-glutamate + 12 L-methionine + 43 L-alanine + 23 L-glutamine + 724 ADP + 33 L-aspartate + 32 L-glycine + 36 L-arginine + 16 L-asparagine + 28 L-serine + 3 L-cysteine + 12 L-histidine + 28 L-isoleucine + 26 L-proline + 25 L-threonine + L-tryptophan + 18 L-tyrosine + 56 L-leucine + 48 L-lysine + 28 L-phenylalanine + 33 L-valine in the cytoplasm. r_YLL018C_subunit_degradation, no gene assigned.
- YLL018C_A_peptide -> YLL018C_A_folding in the cytoplasm. YLL018C_A folding into c, no gene assigned.
- YLL018C_A_folding -> YLL018C_A_misfolding in the cytoplasm. YLL018C_A Misfolding, no gene assigned.
- YLL018C_A_misfolding -> YLL018C_A_subunit in the cytoplasm. YLL018C_A Misfolding, no gene assigned.
- 127 H2O + 127 ATP + YLL018C_A_subunit -> 127 H+ + 127 phosphate + 6 L-glutamate + 7 L-methionine + 5 L-alanine + 4 L-glutamine + 127 ADP + 9 L-aspartate + 7 L-glycine + 5 L-arginine + 7 L-asparagine + 6 L-serine + 4 L-cysteine + 3 L-histidine + L-isoleucine + 7 L-proline + 4 L-threonine + L-tryptophan + 4 L-tyrosine + 11 L-leucine + 6 L-lysine + L-phenylalanine + L-valine in the cytoplasm. r_YLL018C_A_subunit_degradation, no gene assigned.
- YLL028W_peptide -> YLL028W_translocate_1 in the cytoplasm. YLL028W_Post_translation_PSTA_sec_RAC_complex, no gene assigned.
- H2O + ATP + YLL028W_translocate_1 -> H+ + phosphate + ADP + YLL028W_translocate_2 in the cytoplasm. YLL028W_Post_translation_PSTA_sec_Ssa1_Ydj1_Snl1_complex, no gene assigned.
- YLL028W_translocate_2 -> YLL028W_translocate_3 in the cytoplasm. YLL028W_Post_translation_PSTA_sec_SEC61SEC63C_complex, no gene assigned.
- YLL031C_peptide -> YLL031C_translocate_1 in the cytoplasm. YLL031C_Post_translation_PSTB_sec_Sgt2_Get4_Get5_complex, no gene assigned.
- H2O + ATP + YLL031C_translocate_1 -> H+ + phosphate + ADP + YLL031C_translocate_2 in the cytoplasm. YLL031C_Post_translation_PSTB_sec_Get3_complex, no gene assigned.
- YLL043W_peptide -> YLL043W_translocate_1 in the cytoplasm. YLL043W_Post_translation_PSTA_sec_RAC_complex, no gene assigned.
- H2O + ATP + YLL043W_translocate_1 -> H+ + phosphate + ADP + YLL043W_translocate_2 in the cytoplasm. YLL043W_Post_translation_PSTA_sec_Ssa1_Ydj1_Snl1_complex, no gene assigned.
- YLL043W_translocate_2 -> YLL043W_translocate_3 in the cytoplasm. YLL043W_Post_translation_PSTA_sec_SEC61SEC63C_complex, no gene assigned.
- YLL048C_peptide -> YLL048C_translocate_1 in the cytoplasm. YLL048C_Post_translation_PSTA_sec_RAC_complex, no gene assigned.